E. coli MG1655 (complicatedZ/CGP): Pantothenate and CoA biosynthesis
Organism: an organism or community that the file does not name
13 reactions and 10 genes.
The model file names no subsystems; reactions are grouped by the subsystem or pathway that their identifiers have in BiGG, VMH, KEGG or MetaCyc, so a group may be only a fragment of its pathway.

- ATP + PAN -> ADP + H+ + 4-phosphopantothenate in the cytosol. ATP:pantothenate 4'-phosphotransferase (EC 2.7.1.33), encoded by JFOAJCFA_04186.
- CTP + L-Cysteine + 4-phosphopantothenate -> PPi + CMP + 2 H+ + (R)-4'-Phosphopantothenoyl-L-cysteine in the cytosol. (R)-4'-Phosphopantothenate:L-cysteine ligase (EC 6.3.2.5), encoded by JFOAJCFA_03827.
- H+ + (R)-4'-Phosphopantothenoyl-L-cysteine -> CO2 + Phosphopantetheine in the cytosol. N-[(R)-4'-Phosphopantothenoyl]-L-cysteine carboxy-lyase (EC 4.1.1.36), encoded by JFOAJCFA_03827.
- ATP + Phosphopantetheine -> PPi + Dephospho-CoA in the cytosol. ATP:pantetheine-4'-phosphate adenylyltransferase (EC 2.7.7.3), encoded by JFOAJCFA_03822.
- ATP + Dephospho-CoA -> ADP + CoA + H+ in the cytosol. ATP:dephospho-CoA 3'-phosphotransferase (EC 2.7.1.24), encoded by JFOAJCFA_00109.
- ATP + L-Cysteine + 4-phosphopantothenate -> PPi + AMP + 2 H+ + (R)-4'-Phosphopantothenoyl-L-cysteine in the cytosol. (R)-4'-Phosphopantothenate:L-cysteine ligase (EC 6.3.2.5, 6.3.2.51), encoded by JFOAJCFA_03827.
- NADP + Pantoate <-> NADPH + H+ + 2-Dehydropantoate in the cytosol. (R)-Pantoate:NADP+ 2-oxidoreductase (EC 1.1.1.169), encoded by JFOAJCFA_00457.
- H2O + 3-Methyl-2-oxobutanoate + 5-10-Methylenetetrahydrofolate <-> Tetrahydrofolate + 2-Dehydropantoate in the cytosol. 5,10-Methylenetetrahydrofolate:3-methyl-2-oxobutanoate hydroxymethyltransferase (EC 2.1.2.11), encoded by JFOAJCFA_00140.
- ATP + Pantetheine -> ADP + H+ + Phosphopantetheine in the cytosol. ATP:pantothenate 4'-phosphotransferase (EC 2.7.1.33, 2.7.1.34), encoded by JFOAJCFA_04186.
- NADPH + H+ + ALCTT <-> NADP + 2,3-Dihydroxy-isovalerate in the cytosol. 2,3-Dihydroxy-3-methylbutanoate:NADP+ oxidoreductase (isomerizing) (EC 1.1.1.86), encoded by JFOAJCFA_03967.
- 2,3-Dihydroxy-isovalerate -> H2O + 3-Methyl-2-oxobutanoate in the cytosol. 2,3-Dihydroxy-3-methylbutanoate hydro-lyase (EC 4.2.1.9), encoded by JFOAJCFA_03964.
- H2O + ACP -> 2 H+ + Phosphopantetheine + apo-ACP in the cytosol. [Acyl-carrier-protein] 4'-pantetheine-phosphohydrolase (EC 3.1.4.14), encoded by JFOAJCFA_00436.
- CoA + apo-ACP <-> Adenosine 3-5-bisphosphate + ACP in the cytosol. CoA:apo-[acyl-carrier-protein] pantetheinephosphotransferase (EC 2.7.8.-, 2.7.8.7), encoded by JFOAJCFA_02714.